SRR9205541.asm1 (Gibbons-Lab/2021_microbiome_course_data): Propanoate metabolism
Organism: an organism or community that the file does not name
4 reactions and 2 genes.
The model file names no subsystems; reactions are grouped by the subsystem or pathway that their identifiers have in BiGG, VMH, KEGG or MetaCyc, so a group may be only a fragment of its pathway.

1. Acetyl-CoA synthase (propionate) (ACS2), EC 6.2.1.17
   ATP + CoA + Propionate (n-C3:0) => AMP + Propanoyl-CoA + Diphosphate  (cytosol)
   Genes: k141_19_173
   MetaNetX MNXR95222

2. PACPT_1
   CoA + Propionyladenylate <=> AMP + Propanoyl-CoA  (cytosol)
   Genes: k141_19_173

3. Propionyl-CoA carboxylase (PPCOAC), EC 6.4.1.3
   ATP + Bicarbonate + Propanoyl-CoA => ADP + H+ + (S)-Methylmalonyl-CoA + Phosphate  (cytosol)
   Genes: k141_29_104
   Rhea 23720, 23721; KEGG R01859; MetaNetX MNXR103100

4. APAT_1
   ATP + Propionate (n-C3:0) <=> Propionyladenylate + Diphosphate  (cytosol)
   Genes: k141_19_173